# Cardiolipin Biosynthesis CL(i-13:0/18:2(9Z,11Z)/23:0/25:0) (SMP0324083)

Organism: Mus musculus
Category: Metabolite Pathway / Metabolic

## Description
Cardiolipin (CL) is an important component of the inner mitochondrial membrane where it constitutes about 20% of the total lipid composition. It is essential for the optimal function of numerous enzymes that are involved in mitochondrial energy metabolism (Wikipedia). Cardiolipin biosynthesis occurs mainly in the mitochondria, but there also exists an alternative synthesis route for CDP-diacylglycerol that takes place in the endoplasmic reticulum. This second route may supplement this pathway. All membrane-localized enzymes are coloured dark green in the image. First, dihydroxyacetone phosphate (or glycerone phosphate) from glycolysis is used by the cytosolic enzyme glycerol-3-phosphate dehydrogenase [NAD(+)] to synthesize sn-glycerol 3-phosphate. Second, the mitochondrial outer membrane enzyme glycerol-3-phosphate acyltransferase esterifies an acyl-group to the sn-1 position of sn-glycerol 3-phosphate to form 1-acyl-sn-glycerol 3-phosphate (lysophosphatidic acid or LPA). Third, the enzyme 1-acyl-sn-glycerol-3-phosphate acyltransferase converts LPA into phosphatidic acid (PA or 1,2-diacyl-sn-glycerol 3-phosphate) by esterifying an acyl-group to the sn-2 position of the glycerol backbone. PA is then transferred to the inner mitochondrial membrane to continue cardiolipin synthesis. Fourth, magnesium-dependent phosphatidate cytidylyltransferase catalyzes the conversion of PA into CDP-diacylglycerol. Fifth, CDP-diacylglycerol--glycerol-3-phosphate 3-phosphatidyltransferase synthesizes phosphatidylglycerophosphate (PGP). Sixth, phosphatidylglycerophosphatase and protein-tyrosine phosphatase dephosphorylates PGP to form phosphatidylglycerol (PG). Last, cardiolipin synthase catalyzes the synthesis of cardiolipin by transferring a phosphatidyl group from a second CDP-diacylglycerol to PG. It requires a divalent metal cation cofactor.

## Reactions among these elements
1. Dihydroxyacetone phosphate + NADH => Glycerol 3-phosphate + NAD; catalysed by Glycerol-3-phosphate dehydrogenase [NAD(+)], cytoplasmic (Gpd1)
2. Isotridecanoyl-CoA + Glycerol 3-phosphate => Coenzyme A + LysoPA(i-13:0/0:0); catalysed by Glycerol-3-phosphate acyltransferase
3. LysoPA(i-13:0/0:0) + (9Z,11Z)-Octadecadienoyl-CoA => PA(i-13:0/18:2(9Z,11Z)) + Coenzyme A; catalysed by 1-Acyl-sn-glycerol-3-phosphate acyltransferase epsilon
4. Cytidine triphosphate + PA(i-13:0/18:2(9Z,11Z)) => Pyrophosphate + CDP-DG(i-13:0/18:2(9Z,11Z)); catalysed by Phosphatidate cytidylyltransferase 2
5. CDP-DG(i-13:0/18:2(9Z,11Z)) + Glycerol 3-phosphate => PGP(i-13:0/18:2(9Z,11Z)) + Cytidine monophosphate; catalysed by CDP-diacylglycerol--glycerol-3-phosphate 3-phosphatidyltransferase, mitochondrial

## Proteins
Glycerol-3-phosphate dehydrogenase [NAD(+)], cytoplasmic (Gpd1, P13707); Glycerol-3-phosphate dehydrogenase [NAD(+)], cytoplasmic (Gpd1, Q5DTS5); 1-Acyl-sn-glycerol-3-phosphate acyltransferase epsilon (Agpat5, Q9D1E8); 1-acyl-sn-glycerol-3-phosphate acyltransferase epsilon (Agpat5, Q8CGN6); Phosphatidate cytidylyltransferase 2 (Cds2, Q99L43); Phosphatidate cytidylyltransferase 2 (Cds2, Q6NSU1); CDP-diacylglycerol--glycerol-3-phosphate 3-phosphatidyltransferase, mitochondrial (Pgs1, Q8BHF7); CDP-diacylglycerol--glycerol-3-phosphate 3-phosphatidyltransferase, mitochondrial (Pgs1, Q8R4R7); Phosphatidylglycerophosphatase and protein-tyrosine phosphatase 1 (Ptpmt1, Q66GT5); Phosphatidylglycerophosphatase and protein-tyrosine phosphatase 1 (Ptpmt1, Q9D622); Glycerol-3-phosphate acyltransferase; Cardiolipin synthase

## Genes in the diagram
Gpam, Crls1

## Metabolites
(9Z,11Z)-Octadecadienoyl-CoA; CDP-DG(i-13:0/18:2(9Z,11Z)); Coenzyme A; Cytidine monophosphate; Cytidine triphosphate; Dihydroxyacetone phosphate; Glycerol 3-phosphate; Hydrogen Ion; Isotridecanoyl-CoA; LysoPA(i-13:0/0:0); NAD; NADH; PA(i-13:0/18:2(9Z,11Z)); PG(16:0/16:0); PGP(i-13:0/18:2(9Z,11Z)); Phosphate; Pyrophosphate; Water

## References
PMID 3027100, PMID 3755721, PMID 3015943, PMID 1721057, PMID 16682971, PMID 16141072